GCF_964240515.1 (pascalaldo/bigg_models_data): Alanine and Aspartate Metabolism
Organism: an organism or community that the file does not name
8 reactions and 14 genes.
The model file names no subsystems; reactions are grouped by the subsystem or pathway that their identifiers have in BiGG, VMH, KEGG or MetaCyc, so a group may be only a fragment of its pathway.

- L-Alanine ⇌ D-Alanine in the cytosol. Alanine racemase (EC 5.1.1.1), encoded by CLOINNGCF_964240515_06435 or CLOINNGCF_964240515_07115 or CLOINNGCF_964240515_13185 or CLOINNGCF_964240515_17665.
- D-Aspartate ⇌ L-Aspartate in the cytosol. Aspartate racemase (EC 5.1.1.13), encoded by CLOINNGCF_964240515_02905.
- L-Aspartate + ATP + L-Glutamine + H2O → AMP + L-Asparagine + L-Glutamate + H+ + Diphosphate in the cytosol. Asparagine synthase (glutamine-hydrolysing) (EC 6.3.5.4), encoded by CLOINNGCF_964240515_00485 or CLOINNGCF_964240515_01220 or CLOINNGCF_964240515_11385.
- L-Asparagine + H2O → L-Aspartate + Ammonium in the cytosol. L-asparaginase (EC 3.5.1.1, 3.5.1.38, 3.5.5.4), encoded by CLOINNGCF_964240515_00485 or CLOINNGCF_964240515_06185.
- L-Aspartate + ATP + Ammonium → AMP + L-Asparagine + H+ + Diphosphate in the cytosol. Asparagine synthetase (EC 6.3.1.1, 6.3.5.4), encoded by CLOINNGCF_964240515_16045.
- L-Aspartate → Fumarate + Ammonium in the cytosol. L-aspartase (EC 4.3.1.1), encoded by CLOINNGCF_964240515_01280.
- 2-Oxoglutarate + L-Aspartate ⇌ L-Glutamate + Oxaloacetate in the cytosol. Aspartate transaminase (EC 2.6.1.1), encoded by CLOINNGCF_964240515_01610 or CLOINNGCF_964240515_13435.
- L-Alanine + Oxaloacetate ⇌ L-Aspartate + Pyruvate in the cytosol. E L-alanine-alpha-keto acid aminotransferase (EC 2.6.1.12), encoded by CLOINNGCF_964240515_05660.

Genes: CLOINNGCF_964240515_06435, CLOINNGCF_964240515_07115, CLOINNGCF_964240515_13185, CLOINNGCF_964240515_17665, CLOINNGCF_964240515_00485, CLOINNGCF_964240515_06185, CLOINNGCF_964240515_01220, CLOINNGCF_964240515_11385, CLOINNGCF_964240515_16045, CLOINNGCF_964240515_02905, CLOINNGCF_964240515_01280, CLOINNGCF_964240515_01610, CLOINNGCF_964240515_13435, CLOINNGCF_964240515_05660